Cofactor and Prosthetic Group Biosynthesis in Corynebacterium jeikeium K411
Subsystem of KBase model GCF_000006605.1, a genome-scale metabolic model of Corynebacterium jeikeium K411. It holds 4 reactions and 6 genes.
The model file names no subsystems; reactions are grouped by the subsystem or pathway that their identifiers have in BiGG, VMH, KEGG or MetaCyc, so a group may be only a fragment of its pathway.

- S-Adenosyl-L-methionine + S + Dethiobiotin → L-Methionine + H+ + BIOT + 5'-Deoxyadenosine in the cytosol. Biotin synthase (EC 2.8.1.6), encoded by JK_RS03580.
- NADH + H+ + 2-C-methyl-D-erythritol2-4-cyclodiphosphate → H2O + NAD + 1-Hydroxy-2-methyl-2-butenyl 4-diphosphate in the cytosol. 2C-methyl-D-erythritol 2,4 cyclodiphosphate dehydratase, encoded by JK_RS06025.
- ATP + L-Tyrosine + L-Cysteine + 1-deoxy-D-xylulose5-phosphate → H2O + CO2 + PPi + AMP + L-Alanine + 2 H+ + 4-Methyl-5--2-phosphoethyl-thiazole + 4-Hydroxy-benzylalcohol in the cytosol. thiazole phosphate synthesis, encoded by JK_RS04425 and JK_RS10410 and JK_RS06800 and JK_RS04420.
- S-Adenosyl-L-methionine + 2-Demethylmenaquinone 8 → S-Adenosyl-homocysteine + H+ + Menaquinone 8 in the cytosol. S-adenosylmethione:2-demethylmenaquinone methyltransferase, no gene assigned.

Genes: JK_RS03580, JK_RS06025, JK_RS04425, JK_RS10410, JK_RS06800, JK_RS04420